# Cardiolipin Biosynthesis CL(14:0/16:0/20:3(11Z,14Z,17Z)/16:0) (SMP0199871)

Organism: Homo sapiens
Category: Metabolic

## Description
Cardiolipin (CL) is an important component of the inner mitochondrial membrane where it constitutes about 20% of the total lipid composition. It is essential for the optimal function of numerous enzymes that are involved in mitochondrial energy metabolism (Wikipedia). Cardiolipin biosynthesis occurs mainly in the mitochondria, but there also exists an alternative synthesis route for CDP-diacylglycerol that takes place in the endoplasmic reticulum. This second route may supplement this pathway. All membrane-localized enzymes are coloured dark green in the image. First, dihydroxyacetone phosphate (or glycerone phosphate) from glycolysis is used by the cytosolic enzyme glycerol-3-phosphate dehydrogenase [NAD(+)] to synthesize sn-glycerol 3-phosphate. Second, the mitochondrial outer membrane enzyme glycerol-3-phosphate acyltransferase esterifies an acyl-group to the sn-1 position of sn-glycerol 3-phosphate to form 1-acyl-sn-glycerol 3-phosphate (lysophosphatidic acid or LPA). Third, the enzyme 1-acyl-sn-glycerol-3-phosphate acyltransferase converts LPA into phosphatidic acid (PA or 1,2-diacyl-sn-glycerol 3-phosphate) by esterifying an acyl-group to the sn-2 position of the glycerol backbone. PA is then transferred to the inner mitochondrial membrane to continue cardiolipin synthesis. Fourth, magnesium-dependent phosphatidate cytidylyltransferase catalyzes the conversion of PA into CDP-diacylglycerol. Fifth, CDP-diacylglycerol--glycerol-3-phosphate 3-phosphatidyltransferase synthesizes phosphatidylglycerophosphate (PGP). Sixth, phosphatidylglycerophosphatase and protein-tyrosine phosphatase dephosphorylates PGP to form phosphatidylglycerol (PG). Last, cardiolipin synthase catalyzes the synthesis of cardiolipin by transferring a phosphatidyl group from a second CDP-diacylglycerol to PG. It requires a divalent metal cation cofactor.

## Reactions among these elements
1. Dihydroxyacetone phosphate + NADH => Glycerol 3-phosphate + NAD; catalysed by Glycerol-3-phosphate dehydrogenase [NAD(+)], cytoplasmic (GPD1)
2. CDP-DG(14:0/16:0) + Glycerol 3-phosphate => PGP(14:0/16:0) + Cytidine monophosphate; catalysed by CDP-diacylglycerol--glycerol-3-phosphate 3-phosphatidyltransferase, mitochondrial
3. Tetradecanoyl-CoA  + Glycerol 3-phosphate => Coenzyme A + LysoPA(14:0/0:0); catalysed by Glycerol-3-phosphate acyltransferase (GPAM), glycerol-3-phosphate acyltransferase

## Proteins
Glycerol-3-phosphate dehydrogenase [NAD(+)], cytoplasmic (GPD1, P21695); 1-Acyl-sn-glycerol-3-phosphate acyltransferase epsilon (AGPAT5, Q9NUQ2); Phosphatidate cytidylyltransferase 2 (CDS2, O95674); CDP-diacylglycerol--glycerol-3-phosphate 3-phosphatidyltransferase, mitochondrial (PGS1, Q32NB8); Phosphatidylglycerophosphatase and protein-tyrosine phosphatase 1 (PTPMT1, Q8WUK0); Cardiolipin synthase (CRLS1, Q9UJA2); Glycerol-3-phosphate acyltransferase

## Genes in the diagram
GPAM

## Metabolites
CDP-DG(14:0/16:0); Coenzyme A; Cytidine monophosphate; Cytidine triphosphate; Dihydroxyacetone phosphate; Glycerol 3-phosphate; Hydrogen Ion; LysoPA(14:0/0:0); NAD; NADH; PA(14:0/16:0); PG(16:0/16:0); PGP(14:0/16:0); Phosphate; Pyrophosphate; Tetradecanoyl-CoA ; Water

## References
PMID 16678169, PMID 21173190, PMID 22409430, PMID 16460752, PMID 24549054, PMID 7772607, PMID 14702039, PMID 17974005